ABC transporters - Wolbachia endosymbiont of Aedes aegypti
KEGG pathway weg02010
Organism: Wolbachia endosymbiont of Aedes aegypti (Prokaryotes > Bacteria > Alphaproteobacteria > Wolbachia)
Genes are placed on KEGG's reference pathway by orthology. The organism may not use every step.
Class: Environmental Information Processing > Membrane transport

Interactions and regulation (reference wiring, genes placed by orthology)
Key: -> activation, -| inhibition, => induced expression, =| repressed expression, --- binding, -+- dissociation, ..> indirect effect, -/- lost interaction, ... state change.
Orthophosphate is linked to the complex of pstB + L0Z57_05080 [pstA] + pstC + L0Z57_01895 [pstS] (relation type not given)
Fe3+ is linked to the complex of L0Z57_00745 [afuC] + L0Z57_05640 [afuB] + L0Z57_04440 [afuA] (relation type not given)
Lipoprotein is linked to the complex of L0Z57_03515 [lolD] + L0Z57_06105 [lolC_E_F] (relation type not given)
Heme is linked to the complex of ccmA + L0Z57_05425 [ccmB] + ccmC (relation type not given)
Phospholipid is linked to the complex of L0Z57_04905 [mlaF] + L0Z57_04900 [mlaE] + L0Z57_05240 [mlaC] + L0Z57_05480 [mlaD] (relation type not given)
Zinc cation is linked to the complex of L0Z57_04630 [znuC] + L0Z57_01815 [znuB] + L0Z57_04625 [znuA] (relation type not given)
Biotin is linked to L0Z57_05985 [bioY] (relation type not given)
Biotin is linked to L0Z57_05985 [bioY] (relation type not given)

Genes
L0Z57_04440: Fe(3+) ABC transporter substrate-binding protein [K02012]
L0Z57_05640: iron ABC transporter permease [K02011]
L0Z57_00745: ABC transporter ATP-binding protein [K02010; EC 7.2.2.7]
L0Z57_05240: ABC transporter substrate-binding protein [K07323]
L0Z57_05480: outer membrane lipid asymmetry maintenance protein MlaD [K02067]
L0Z57_04900: ABC transporter permease [K02066]
L0Z57_04905: ATP-binding cassette domain-containing protein [K02065]
L0Z57_01895: substrate-binding domain-containing protein [K02040]
pstC (L0Z57_00985): phosphate ABC transporter permease subunit PstC [K02037]
L0Z57_05080: phosphate ABC transporter permease PstA [K02038]
pstB (L0Z57_01845): phosphate ABC transporter ATP-binding protein PstB [K02036; EC 7.3.2.1]
L0Z57_04625: zinc ABC transporter substrate-binding protein [K09815]
L0Z57_01815: metal ABC transporter permease [K09816]
L0Z57_04630: metal ABC transporter ATP-binding protein [K09817; EC 7.2.2.20]
L0Z57_05985: biotin transporter BioY [K03523]
L0Z57_06105: lipoprotein-releasing ABC transporter permease subunit [K09808]
L0Z57_03515: ABC transporter ATP-binding protein [K09810; EC 7.6.2.-]
ccmC (L0Z57_01695): heme ABC transporter permease CcmC [K02195]
L0Z57_05425: heme exporter protein CcmB [K02194]
ccmA (L0Z57_02050): heme ABC exporter ATP-binding protein CcmA [K02193; EC 7.6.2.5]
L0Z57_03825: type I secretion system permease/ATPase [K12536]
